One subsystem of Path2Models BMID000000142032, a genome-scale metabolic model of Rhodobacter sphaeroides (strain ATCC 17025 / ATH 2.4.3): 3 reactions and 3 genes.
The model assigns no subsystems; reactions are grouped by the KEGG pathway of their KEGG reaction, so a group may be only a fragment of its pathway. Arrows are two-way because the pipeline did not curate directions.

1. retinol:NAD+ oxidoreductase, EC 1.1.1.1, 1.1.1.105
   H(+) + NADH(2-) + retinal <=> all-trans-retinol + NAD(+)  (intracellular)
   Genes: Rsph17025_1947 or Rsph17025_3061

2. retinol: NADP+ oxidoreductase, EC 1.1.1.-, 1.1.1.105, 1.1.1.300
   H(+) + retinal + NADPH <=> all-trans-retinol + NADP(+)  (intracellular)
   Genes: Rsph17025_1947 or Rsph17025_3061

3. retinyl-palmitate palmitohydrolase, EC 3.1.1.-, 3.1.1.1, 3.1.1.13, 3.1.1.21, 3.1.1.3, 3.1.1.64
   H2O + all-trans-retinyl palmitate <=> H(+) + palmitate + all-trans-retinol  (intracellular)
   Genes: MetaCyc_GHE1_4449_MONOMER

Subsystem: Retinol metabolism